One subsystem of SRR9275038.asm1 (Gibbons-Lab/2021_microbiome_course_data), a genome-scale metabolic model of an organism or community that the file does not name: 11 reactions and 16 genes.
The model file names no subsystems; reactions are grouped by the subsystem or pathway that their identifiers have in BiGG, VMH, KEGG or MetaCyc, so a group may be only a fragment of its pathway.

1. (S)-alpha-hydroxyglutarate dehydrogenase, EC 1.1.1.272, 1.1.1.399
   (S)-2-Hydroxyglutarate + NAD+ <=> 2-Oxoglutarate + H+ + NADH  (cytosol)
   Genes: k141_38_5 or k141_43_101
   MetaNetX MNXR95630

2. Glycerate kinase, EC 2.7.1.165, 2.7.1.31
   ATP + (R)-Glycerate => D-Glycerate 2-phosphate + ADP + H+  (cytosol)
   Genes: k141_55_6
   Rhea 27377, 27378; KEGG R08572; MetaNetX MNXR100329

3. Homoserine dehydrogenase  NADH   irreversible, EC 1.1.1.3
   L-Aspartate 4-semialdehyde + H+ + NADH => L-Homoserine + NAD+  (cytosol)
   Genes: k141_46_82
   Rhea 15757, 15758; KEGG R01773; MetaNetX MNXR100735

4. Phosphoglycerate dehydrogenase, EC 1.1.1.95
   3-Phospho-D-glycerate + NAD+ => 3-Phosphohydroxypyruvate + H+ + NADH  (cytosol)
   Genes: k141_43_101 or k141_57_191 or k141_61_52
   Rhea 12641, 12642; KEGG R01513; MetaNetX MNXR102527

5. Phosphoserine transaminase, EC 2.6.1.52
   3-Phosphohydroxypyruvate + L-Glutamate => 2-Oxoglutarate + O-Phospho-L-serine  (cytosol)
   Genes: k141_61_127
   Rhea 14329, 14330; KEGG R04173; MetaNetX MNXR103225

6. Phosphoserine phosphatase (L-serine), EC 3.1.3.3
   H2O + O-Phospho-L-serine => Phosphate + L-Serine  (cytosol)
   Genes: k141_31_34 or k141_34_17 or (k141_34_17 and k141_51_51)
   Rhea 21208, 21209; KEGG R00582; MetaNetX MNXR103260

7. Glycine hydroxymethyltransferase, reversible, EC 2.1.2.1
   L-Serine + 5,6,7,8-Tetrahydrofolate <=> Glycine + H2O + 5,10-Methylenetetrahydrofolate  (cytosol)
   Genes: k141_31_11 or k141_57_116
   Rhea 15481, 15482; KEGG R00945; MetaNetX MNXR100142

8. L-serine deaminase, EC 4.3.1.15, 4.3.1.17, 4.3.1.19
   L-Serine => Ammonium + Pyruvate  (cytosol)
   Genes: k141_17_5 or k141_45_3
   Rhea 19169, 19170; KEGG R00220, R00223; MetaNetX MNXR104339

9. Phospho-L-serine phosphatase (periplasmic), EC 3.1.3.3
   H2O + O-Phospho-L-serine => Phosphate + L-Serine  (periplasm)
   Genes: k141_41_39
   Rhea 21208, 21209; KEGG R00582; MetaNetX MNXR103260

10. D-serine deaminase, EC 4.3.1.18
   D-Serine => Ammonium + Pyruvate  (cytosol)
   Genes: k141_17_5
   Rhea 13977, 13978; KEGG R00221; MetaNetX MNXR104338

11. L-threonine dehydrogenase, EC 1.1.1.103
   NAD+ + L-Threonine => L-2-Amino-3-oxobutanoate + H+ + NADH  (cytosol)
   Genes: k141_61_137
   Rhea 13161, 13162; KEGG R01465; MetaNetX MNXR103402

Genes: k141_38_5, k141_43_101, k141_31_11, k141_57_116, k141_55_6, k141_46_82, k141_57_191, k141_61_52, k141_61_127, k141_31_34, k141_34_17, k141_51_51, k141_41_39, k141_17_5, k141_45_3, k141_61_137

Subsystem: Glycine and Serine Metabolism